Amino sugar and nucleotide sugar metabolism in Gardnerella vaginalis
Subsystem of 2702.333 (emmamglass/bacterialvaginosis_interactions), a genome-scale metabolic model of Gardnerella vaginalis. It holds 8 reactions and 6 genes.
The model file names no subsystems; reactions are grouped by the subsystem or pathway that their identifiers have in BiGG, VMH, KEGG or MetaCyc, so a group may be only a fragment of its pathway.
Identifiers like gva:HMPREF0424_1148 are KEGG genes, often of other species, which seem to stand in for this genome's matching genes.

reaction | equation | compartment | EC | gene rule | PMID
rxn32450_c: Phosphoglucosamine Mutase | D-Glucosamine phosphate <-> D-Glucosamine1-phosphate | cytosol | 5.4.2.10 | gva:HMPREF0424_1148 | -
rxn30020_c: Glucosamine-1-Phosphate N-Acetyltransferase | Acetyl-CoA + D-Glucosamine1-phosphate -> CoA + H+ + N-Acetyl-D-glucosamine1-phosphate | cytosol | 2.3.1.157 | gva:HMPREF0424_1013 | -
rxn30068_c: Udp-N-Acetylglucosamine Diphosphorylase | N-Acetyl-D-glucosamine1-phosphate + UTP <-> PPi + UDP-N-acetylglucosamine | cytosol | 2.7.7.23 | gva:HMPREF0424_1013 | -
rxn00461_c: Phosphoenolpyruvate:Udp-N-Acetyl-D-Glucosamine 1-Carboxyvinyl-Transferase | UDP-N-acetylglucosamine + Phosphoenolpyruvate -> UDP-N-acetylglucosamine enolpyruvate + Phosphate | cytosol | 2.5.1.7 | bcv:Bcav_3260 or gva:HMPREF0424_0206 | -
rxn02285_c: UDP-N-acetylmuramate:NADP+ oxidoreductase | NADP + UDP-MurNAc <-> NADPH + H+ + UDP-N-acetylglucosamine enolpyruvate | cytosol | 1.1.1.158, 1.3.1.98 | gva:HMPREF0424_0240 | -
rxn02284_c: UDP-N-acetylmuramate:NADP+ oxidoreductase | UDP-MurNAc + NAD <-> NADH + H+ + UDP-N-acetylglucosamine enolpyruvate | cytosol | 1.1.1.158, 1.3.1.98 | gva:HMPREF0424_0240 | -
rxn00297_c: UDP-N-acetyl-D-glucosamine 2-epimerase | UDP-N-acetylglucosamine <-> UDP-N-acetyl-D-mannosamine | cytosol | 5.1.3.14 | - | -
rxn15005_c: chitobiose N-acetylglucosaminohydrolase | Chitobiose + H2O <-> 2 N-Acetyl-beta-D-glucosamine | cytosol | 3.2.1.52 | vig:BKP57_05100 | -